NT5005 (franciscozorrilla/melanie_screen_GEMs): Inorganic Ion Transport and Metabolism
Organism: an organism or community that the file does not name
17 reactions and 22 genes.
The model file names no subsystems; reactions are grouped by the subsystem or pathway that their identifiers have in BiGG, VMH, KEGG or MetaCyc, so a group may be only a fragment of its pathway.

1. Calcium / sodium antiporter (1:1) (CAt6pp)
   Calcium [cytosol] + Sodium [periplasm] <-> Sodium [cytosol] + Calcium [periplasm]
   Genes: NZ_CP022413_2_2173

2. Cadmium (+2) transport in via permease (no H+) (CD2tpp)
   Cadmium [periplasm] -> Cadmium [cytosol]

3. Chloride transport out via proton antiport (2:1) (periplasm) (CLt3_2pp)
   H+ [cytosol] + 2 Chloride [periplasm] -> 2 Chloride [cytosol] + H+ [periplasm]
   Genes: NZ_CP022413_2_1093

4. Cobalt II transport via ABC system periplasm I (Cobalt2abcppI)
   ATP [cytosol] + H2O [cytosol] + Co2+ [periplasm] -> ADP [cytosol] + Co2+ [cytosol] + H+ [cytosol] + Phosphate [cytosol]
   Genes: NZ_CP022413_2_2225 or (NZ_CP022413_2_1494 and NZ_CP022413_2_384)

5. Iron (II) transport via ABC system (periplasm) (FE2abcpp)
   ATP [cytosol] + H2O [cytosol] + Fe2+ [periplasm] -> ADP [cytosol] + Fe2+ [cytosol] + H+ [cytosol] + Phosphate [cytosol]
   Genes: NZ_CP022413_2_1631 or NZ_CP022413_2_706

6. Ferroxidase (FEROpp), EC 1.16.3.1
   4 Fe2+ + 4 H+ + O2 -> 4 Fe3+ + 2 H2O  (periplasm)

7. Potassium transport in via proton symport (periplasm) (Kt2pp)
   H+ [periplasm] + Potassium [periplasm] -> H+ [cytosol] + Potassium [cytosol]
   Genes: NZ_CP022413_2_611

8. Magnesium (Mg+2) ABC transporter (ubtake, periplasm) (MG2uabcpp), EC 3.6.3.2
   ATP [cytosol] + H2O [cytosol] + Magnesium [periplasm] -> ADP [cytosol] + H+ [cytosol] + Magnesium [cytosol] + Phosphate [cytosol]
   Genes: NZ_CP022413_2_230 or NZ_CP022413_2_2529 or NZ_CP022413_2_319

9. Sodium proton antiporter (H:NA is 1.5) (periplasm) (NAt3_1p5pp)
   2 Sodium [cytosol] + 3 H+ [periplasm] -> 3 H+ [cytosol] + 2 Sodium [periplasm]

10. Ammonia reversible transport (periplasm) (NH4tpp)
   Ammonium [periplasm] <-> Ammonium [cytosol]
   Genes: none (spontaneous)

11. Nickel transport via ABC system (uptake, periplasm) (NI2uabcpp), EC 3.6.3.24
   ATP [cytosol] + H2O [cytosol] + Nickel [periplasm] -> ADP [cytosol] + H+ [cytosol] + Nickel [cytosol] + Phosphate [cytosol]
   Genes: NZ_CP022413_2_2225 or NZ_CP022413_2_230 or (NZ_CP022413_2_2787 and NZ_CP022413_2_2788) or (NZ_CP022413_2_2788 and NZ_CP022413_2_879) or (NZ_CP022413_2_2788 and NZ_CP022413_2_875 and NZ_CP022413_2_879)

12. Nitrite transport in via proton symport, reversible (periplasm) (NO2t2rpp)
   H+ [periplasm] + Nitrite [periplasm] <-> H+ [cytosol] + Nitrite [cytosol]
   Genes: NZ_CP022413_2_406

13. O2 transport via diffusion (periplasm) (O2tpp)
   O2 [periplasm] <-> O2 [cytosol]
   Genes: none (spontaneous)

14. Phosphate transport via ABC system (uptake, periplasm) (PIuabcpp), EC 3.6.3.27
   ATP [cytosol] + H2O [cytosol] + Phosphate [periplasm] -> ADP [cytosol] + H+ [cytosol] + 2 Phosphate [cytosol]

15. Thiosulfate transport via ABC system (periplasm) (TSULabcpp), EC 3.6.3.25
   ATP [cytosol] + H2O [cytosol] + Thiosulfate [periplasm] -> ADP [cytosol] + H+ [cytosol] + Phosphate [cytosol] + Thiosulfate [cytosol]
   Genes: NZ_CP022413_2_2526 or NZ_CP022413_2_258

16. Zinc (Zn+2) ABC transporter, efflux (periplasm) (ZN2abcpp), EC 3.6.3.5
   ATP [cytosol] + H2O [cytosol] + Zinc [cytosol] -> ADP [cytosol] + H+ [cytosol] + Phosphate [cytosol] + Zinc [periplasm]
   Genes: NZ_CP022413_2_2847

17. Zinc (Zn+2) transport via ABC system (periplasm) (ZNabcpp), EC 3.6.3.5
   ATP [cytosol] + H2O [cytosol] + Zinc [periplasm] -> ADP [cytosol] + H+ [cytosol] + Phosphate [cytosol] + Zinc [cytosol]
   Genes: NZ_CP022413_2_1043 or NZ_CP022413_2_1440 or NZ_CP022413_2_2172

Genes: NZ_CP022413_2_2173, NZ_CP022413_2_1093, NZ_CP022413_2_2225, NZ_CP022413_2_1494, NZ_CP022413_2_384, NZ_CP022413_2_1631, NZ_CP022413_2_706, NZ_CP022413_2_611, NZ_CP022413_2_230, NZ_CP022413_2_2529, NZ_CP022413_2_319, NZ_CP022413_2_2787, NZ_CP022413_2_2788, NZ_CP022413_2_879, NZ_CP022413_2_875, NZ_CP022413_2_406, NZ_CP022413_2_2526, NZ_CP022413_2_258, NZ_CP022413_2_2847, NZ_CP022413_2_1043, NZ_CP022413_2_1440, NZ_CP022413_2_2172